Styrene degradation - Burkholderia sp. PAMC 26561
KEGG pathway bum00643
Organism: Burkholderia sp. PAMC 26561 (Prokaryotes > Bacteria > Betaproteobacteria > Burkholderia)
Projected from a reference pathway through KEGG orthologs, so not all of it need apply to this organism.
Class: Metabolism > Xenobiotics biodegradation and metabolism

Reactions
Homogentisate => 4-Maleylacetoacetate. Homogentisate + Oxygen <=> 4-Maleylacetoacetate (R02519, EC 1.13.11.5). Catalysed by homogentisate 1,2-dioxygenase: AXG89_09150.
4-Maleylacetoacetate <=> 4-Fumarylacetoacetate (R03181, EC 5.2.1.2). Catalysed by maleylacetoacetate isomerase: AXG89_07255.
4-Fumarylacetoacetate => Fumarate + Acetoacetate. Acetoacetate + Fumarate <=> 4-Fumarylacetoacetate + H2O (R01364, EC 3.7.1.2). Catalysed by fumarylacetoacetate (FAA) hydrolase: AXG89_06855.
Lactoyl-CoA => (S)-Lactate. Lactoyl-CoA + Acetate <=> (S)-Lactate + Acetyl-CoA (R05508, EC 2.8.3.1). Catalysed by propionate CoA-transferase: AXG89_41275.
Acrylonitrile => Acrylamide. Acrylamide <=> Acrylonitrile + H2O (R05379, EC 4.2.1.84). Catalysed by nitrile hydratase subunit alpha: AXG89_18470, AXG89_24475, AXG89_28215; nitrile hydratase subunit beta: AXG89_18465.
Acrylamide => Acrylic acid. Acrylic acid + Ammonia <=> Acrylamide + H2O (R05551, EC 3.5.1.4). Catalysed by amidase: AXG89_06360, AXG89_16560, AXG89_29915, AXG89_31875, AXG89_37850.
Phenylacetonitrile => 2-Phenylacetamide. Phenylacetonitrile + H2O <=> 2-Phenylacetamide (R07854, EC 4.2.1.84). Catalysed by nitrile hydratase subunit alpha: AXG89_18470, AXG89_24475, AXG89_28215; nitrile hydratase subunit beta: AXG89_18465.
2-Phenylacetamide => Phenylacetic acid. 2-Phenylacetamide + H2O <=> Phenylacetic acid + Ammonia (R02540, EC 3.5.1.4). Catalysed by amidase: AXG89_06360, AXG89_16560, AXG89_29915, AXG89_31875, AXG89_37850.
Phenylacetonitrile => Phenylacetic acid. Phenylacetonitrile + 2 H2O <=> Phenylacetic acid + Ammonia (R07855, EC 3.5.5.1). Catalysed by nitrilase: AXG89_12870, AXG89_21895, AXG89_24385, AXG89_28305, AXG89_29845.
